One subsystem of TBepi2057_SEED_model (celawson87/reverseEcology), a genome-scale metabolic model of an organism or community that the file does not name: 6 reactions and 5 genes.
The model file names no subsystems; reactions are grouped by the subsystem or pathway that their identifiers have in BiGG, VMH, KEGG or MetaCyc, so a group may be only a fragment of its pathway.

- H2O + Pyridoxamine phosphate + O2 → Pyridoxal phosphate + NH3 + H2O2 in the cytosol_0. Pyridoxamine-5'-phosphate:oxygen oxidoreductase (deaminating) (EC 1.4.3.5), encoded by kb|g.261663.CDS.137.
- D-Ribulose5-phosphate + Glyceraldehyde3-phosphate + L-Glutamine → 2 H+ + Pyridoxal phosphate + Phosphate + 3 H2O + L-Glutamate in the cytosol_0. rxn05144, encoded by kb|g.261663.CDS.399 or kb|g.261663.CDS.400.
- 4-(Phosphonooxy)-threonine + 2-Oxoglutarate ⇌ 2-Oxo-3-hydroxy-4-phosphobutanoate + L-Glutamate in the cytosol_0. O-Phospho-4-hydroxy-L-threonine:2-oxoglutarate aminotransferase (EC 2.6.1.52), encoded by kb|g.261663.CDS.136.
- D-Erythrose4-phosphate + H2O + NAD → 2 H+ + NADH + 4-Phosphoerythronate in the cytosol_0. D-erythrose 4-phosphate:NAD+ oxidoreductase (EC 1.2.1.72), encoded by kb|g.261663.CDS.300.
- O2 + Pyridoxine phosphate → Pyridoxal phosphate + H2O2 in the cytosol_0. Pyridoxine 5-phosphate:oxygen oxidoreductase (deaminating) (EC 1.4.3.5), encoded by kb|g.261663.CDS.137.
- H+ + 2-Amino-3-oxo-4-phosphonooxybutyrate → CO2 + 3-Amino-2-oxopropyl phosphate in the cytosol_0. rxn05116, encoded by unknown gene.

Genes: kb|g.261663.CDS.137, kb|g.261663.CDS.399, kb|g.261663.CDS.400, kb|g.261663.CDS.300, kb|g.261663.CDS.136

Subsystem: Vitamin B6 metabolism